One subsystem of Lactobacillus parabuchneri DSM 5707 = NBRC 107865 (Tjmoutinho/Lactobacillus), a genome-scale metabolic model of Lentilactobacillus parabuchneri DSM 5707 = NBRC 107865: 12 reactions and 17 genes.
The model file names no subsystems; reactions are grouped by the subsystem or pathway that their identifiers have in BiGG, VMH, KEGG or MetaCyc, so a group may be only a fragment of its pathway.

reaction | equation | compartment | EC | gene rule | PMID
(R)-Lactate:ferricytochrome-c 2-oxidoreductase | 2 Cytochrome c3+ + D-Lactate ⇌ Pyruvate + 2 H+ + 2 Cytochrome c2+ | cytosol | 1.1.2.4 | 1423784_._5_._peg_._105 or 1423784_._5_._peg_._1437 | -
Pyruvate:oxygen 2-oxidoreductase (phosphorylating) | O2 + Phosphate + Pyruvate + H+ → CO2 + H2O2 + Acetylphosphate | cytosol | 1.2.3.3 | 1423784_._5_._peg_._2056 or 1423784_._5_._peg_._236 | -
diphosphate:acetate phosphotransferase | PPi + Acetate ⇌ Phosphate + Acetylphosphate | cytosol | 2.7.2.12 | 1423784_._5_._peg_._2291 or 1423784_._5_._peg_._444 | -
(R)-Lactate:NAD+ oxidoreductase | NAD + D-Lactate ⇌ NADH + Pyruvate + H+ | cytosol | 1.1.1.28 | (1423784_._5_._peg_._105 or 1423784_._5_._peg_._1437) or (1423784_._5_._peg_._105 or 1423784_._5_._peg_._1437) | -
(S)-Lactate:ferricytochrome-c 2-oxidoreductase | 2 Cytochrome c3+ + L-Lactate ⇌ Pyruvate + 2 H+ + 2 Cytochrome c2+ | cytosol | 1.1.2.3 | 1423784_._5_._peg_._1322 or 1423784_._5_._peg_._1442 or 1423784_._5_._peg_._1445 | -
ATP:pyruvate,phosphate phosphotransferase | ATP + Phosphate + Pyruvate ⇌ PPi + AMP + Phosphoenolpyruvate + 2 H+ | cytosol | 2.7.9.1 | 1423784_._5_._peg_._1960 | -
phosphate:oxaloacetate carboxy-lyase (adding phosphate;phosphoenolpyruvate-forming) | Phosphate + Oxaloacetate + H+ ⇌ H2O + CO2 + Phosphoenolpyruvate | cytosol | 4.1.1.31 | 1423784_._5_._peg_._250 | -
oxaloacetate carboxy-lyase (pyruvate-forming) | Oxaloacetate + H+ → CO2 + Pyruvate | cytosol | 1.1.1.38, 1.1.1.40, 4.1.1.112 | 1423784_._5_._peg_._7 | -
(S)-lactaldehyde:NAD+ oxidoreductase | H2O + NAD + L-Lactaldehyde ⇌ NADH + 2 H+ + L-Lactate | cytosol | 1.2.1.-, 1.2.1.21, 1.2.1.22 | 1423784_._5_._peg_._261 | -
(S)-lactate acetaldehyde-lyase (formate-forming) | L-Lactate ⇌ Formate + Acetaldehyde | cytosol | 4.1.2.36 | 1423784_._5_._peg_._1524 or 1423784_._5_._peg_._2362 | -
(S)-malate:NAD+ oxidoreductase (decarboxylating) | NAD + L-Malate → NADH + CO2 + Pyruvate | cytosol | 1.1.1.38, 1.1.1.39 | 1423784_._5_._peg_._553 | -
(R)-S-Lactoylglutathione methylglyoxal-lyase (isomerizing) | (R)-S-Lactoylglutathione ⇌ GSH + 2-Oxopropanal | cytosol | 4.4.1.5 | 1423784_._5_._peg_._584 | -

Subsystem: Pyruvate metabolism